Alanine and Aspartate Metabolism in Helicobacter pylori 26695
Subsystem of iIT341_active (SystemsBioinformatics/ecmtool), a genome-scale metabolic model of Helicobacter pylori 26695. It holds 3 reactions and 3 genes.
The model file names no subsystems; reactions are grouped by the subsystem or pathway that their identifiers have in BiGG, VMH, KEGG or MetaCyc, so a group may be only a fragment of its pathway.

1. Alanine racemase, EC 5.1.1.1
   L-Alanine ⇌ D-Alanine  (cytosol)
   Genes: HP0941

2. Asparagine synthetase, EC 6.3.1.1, 6.3.5.4
   L-Aspartate + ATP + Ammonium → AMP + L-Asparagine + H+ + Diphosphate  (cytosol)
   Genes: HP0723

3. Aspartate transaminase, EC 2.6.1.1
   2-Oxoglutarate + L-Aspartate ⇌ L-Glutamate + Oxaloacetate  (cytosol)
   Genes: HP0672

Genes: HP0941, HP0723, HP0672